GCA_900200035.1 (dienerlab/2026_strain_course): 5-aminoimidazole ribonucleotide biosynthesis II
Organism: an organism or community that the file does not name
5 reactions and 4 genes.

- H2O + L-Glutamine + PRPP → PPi + H+ + L-Glutamate + 5-Phosphoribosylamine in the cytosol. 5-phosphoribosylamine:diphosphate phospho-alpha-D-ribosyltransferase (glutamate-amidating) (EC 2.4.2.14), encoded by FZTC01000022_1_237.
- ATP + Glycine + 5-Phosphoribosylamine → Phosphate + H+ + ADP + GAR in the cytosol. 5-Phospho-D-ribosylamine:glycine ligase (ADP-forming) (EC 6.3.4.13), encoded by FZTC01000008_1_33.
- ATP + Formate + GAR → Phosphate + H+ + ADP + N-Formyl-GAR in the cytosol. glycinamide ribonucleotide transformylase (EC 6.3.1.21), encoded by FZTC01000020_1_153.
- H2O + ATP + L-Glutamine + N-Formyl-GAR → Phosphate + H+ + ADP + L-Glutamate + 5'-Phosphoribosylformylglycinamidine in the cytosol. 5'-Phosphoribosylformylglycinamide:L-glutamine amido-ligase (ADP-forming) (EC 6.3.5.3), no gene assigned.
- ATP + 5'-Phosphoribosylformylglycinamidine → Phosphate + H+ + ADP + AIR in the cytosol. 2-(Formamido)-N1-(5-phosphoribosyl)acetamidine cyclo-ligase (ADP-forming) (EC 6.3.3.1), encoded by FZTC01000022_1_350.